One subsystem of AGORA2 Salmonella enterica subsp enterica serovar Heidelberg str CFSAN00326, a genome-scale metabolic model of Salmonella enterica subsp enterica serovar Heidelberg str CFSAN00326, version 2.01: 3 reactions and 2 genes.

reaction | equation | compartment | EC | gene rule | PMID
nitric oxide dioxygenase | Nicotinamide adenine dinucleotide - reduced + 2 Nitric oxide + 2 O2 => proton + Nicotinamide adenine dinucleotide + 2 Nitrate | cytosol | 1.14.12.17 | 1182168.3.3597_88.peg | -
nitric oxide dioxygenase | Nicotinamide adenine dinucleotide phosphate - reduced + 2 Nitric oxide + 2 O2 => proton + Nicotinamide adenine dinucleotide phosphate + 2 Nitrate | cytosol | 1.14.12.17 | 1182168.3.3597_88.peg | -
Ureidoglycolate hydrolase | Water + 2 proton + (-)-Ureidoglycolate => Carbon dioxide + glyoxylate + 2 Ammonium | cytosol | 3.5.3.19 | CFSAN00326_RS44905 | -

Genes: 1182168.3.3597_88.peg, CFSAN00326_RS44905

Subsystem: Nitrogen metabolism